Amino Acid Metabolism in an organism or community that the file does not name
Subsystem of MYb121 (Mvgnu/glyclact), a genome-scale metabolic model of an organism or community that the file does not name. It holds 25 reactions and 4 genes.
The model file names no subsystems; reactions are grouped by the subsystem or pathway that their identifiers have in BiGG, VMH, KEGG or MetaCyc, so a group may be only a fragment of its pathway.

reaction | equation | compartment | EC | gene rule | PMID
ACLS_b: Acetolactate synthase | (S)-2-Acetolactate + Thiamine diphosphate ⇌ Hydroxy ethyl Thiamin diphosphate + Pyruvate | cytosol | 2.2.1.6 | IDEJOOOH_03071 | -
ACSERHS: O3-Acetyl-L-serine acetate-lyase (adding hydrogen sulfide) | O-Acetyl-L-serine + Reduced thioredoxin + Thiosulfate → Acetate + L-Cysteine + Sulfite + Oxidized thioredoxin + H+ | cytosol | - | IDEJOOOH_00232 | -
GLYCYSAP: Gly-Cys aminopeptidase | Gly-Cys + H2O ⇌ L-Cysteine + Glycine + H+ | cytosol | - | IDEJOOOH_02270 | -
AMPEP1: Aminopeptidase | Gly asn L + H2O ⇌ L-Asparagine + Glycine | cytosol | - | IDEJOOOH_02270 | -
AMPEP10: Aminopeptidase | Gly asp L + H2O ⇌ L-Aspartate + Glycine | cytosol | - | IDEJOOOH_02270 | -
AMPEP13: Aminopeptidase | Ala L asp L + H2O ⇌ L-Alanine + L-Aspartate | cytosol | - | IDEJOOOH_02270 | -
AMPEP12: Aminopeptidase | Ala-Gln + H2O ⇌ L-Alanine + L-Glutamine | cytosol | - | IDEJOOOH_02270 | -
AMPEP14: Aminopeptidase | H2O + H+ + Met L ala L C8H16N2O3S ⇌ L-Alanine + L-Methionine | cytosol | - | IDEJOOOH_02270 | -
AMPEP2: Aminopeptidase | Ala-L-Thr-L + H2O ⇌ L-Alanine + L-Threonine | cytosol | - | IDEJOOOH_02270 | -
AMPEP4: Aminopeptidase | L-alanylglycine + H2O ⇌ L-Alanine + Glycine | cytosol | - | IDEJOOOH_02270 | -
AMPEP5: Aminopeptidase | Ala L glu L + H2O ⇌ L-Alanine + L-Glutamate | cytosol | - | IDEJOOOH_02270 | -
AMPEP6: Aminopeptidase | Ala-Leu + H2O ⇌ L-Alanine + L-Leucine | cytosol | - | IDEJOOOH_02270 | -
AMPEP7: Aminopeptidase | Ala-His + H2O ⇌ L-Alanine + L-Histidine | cytosol | - | IDEJOOOH_02270 | -
GLYLEUAP: Gly-Leu aminopeptidase | Gly-Leu + H2O ⇌ Glycine + L-Leucine + H+ | cytosol | - | IDEJOOOH_02270 | -
AMPEP3: Aminopeptidase | Gly-Gln + H2O ⇌ L-Glutamine + Glycine | cytosol | - | IDEJOOOH_02270 | -
AMPEP8: Aminopeptidase | Gly glu L + H2O ⇌ L-Glutamate + Glycine | cytosol | - | IDEJOOOH_02270 | -
AMPEP9: Aminopeptidase | Gly-Met + H2O ⇌ Glycine + L-Methionine | cytosol | - | IDEJOOOH_02270 | -
GLYPHEAP: Gly-Phe aminopeptidase | Gly-Phe + H2O ⇌ Glycine + L-Phenylalanine + H+ | cytosol | - | IDEJOOOH_02270 | -
GLYTYRAP: Gly-Try aminopeptidase | Gly-Tyr + H2O ⇌ Glycine + L-Tyrosine + H+ | cytosol | - | IDEJOOOH_02270 | -
PTHRP: Phospho-threonine phosphatase | H2O + L-Threonine O-3-phosphate ⇌ Phosphate + L-Threonine | cytosol | - | - | -
AMPEP11: Aminopeptidase | Gly pro L C7H12N2O3 + H2O → Glycine + H+ + L-Proline | cytosol | - | IDEJOOOH_02270 | -
AMPEP15: Aminopeptidase | H2O + Proline-histidine-glutamine tripeptide → L-Glutamate + L-Histidine + L-Proline | cytosol | - | IDEJOOOH_02270 | -
AMPEP18: Aminopeptidase | H2O + Serine-glutamine-glycine tripeptide → L-Glutamate + Glycine + L-Serine | cytosol | - | IDEJOOOH_02270 | -
CYSGL: Cystathionine gamma-lyase | O-Acetyl-L-serine + L-Homocysteine → Acetate + L-Cystathionine + H+ | cytosol | - | IDEJOOOH_03447 | -
PSCVT_1: 3-phosphoshikimate 1-carboxyvinyltransferase | Phosphoenolpyruvate + Shikimate 5-phosphate ⇌ 5-O-(1-Carboxyvinyl)-3-phosphoshikimate + Phosphate | cytosol | - | - | -

Genes: IDEJOOOH_03071, IDEJOOOH_00232, IDEJOOOH_02270, IDEJOOOH_03447